Cardiolipin Biosynthesis CL(8:0/21:0/i-21:0/i-21:0) (SMP0252886)

Organism: Homo sapiens
Category: Metabolite Pathway / Metabolic

Summary
Cardiolipin (CL) is an important component of the inner mitochondrial membrane where it constitutes about 20% of the total lipid composition. It is essential for the optimal function of numerous enzymes that are involved in mitochondrial energy metabolism (Wikipedia). Cardiolipin biosynthesis occurs mainly in the mitochondria, but there also exists an alternative synthesis route for CDP-diacylglycerol that takes place in the endoplasmic reticulum. This second route may supplement this pathway. All membrane-localized enzymes are coloured dark green in the image. First, dihydroxyacetone phosphate (or glycerone phosphate) from glycolysis is used by the cytosolic enzyme glycerol-3-phosphate dehydrogenase [NAD(+)] to synthesize sn-glycerol 3-phosphate. Second, the mitochondrial outer membrane enzyme glycerol-3-phosphate acyltransferase esterifies an acyl-group to the sn-1 position of sn-glycerol 3-phosphate to form 1-acyl-sn-glycerol 3-phosphate (lysophosphatidic acid or LPA). Third, the enzyme 1-acyl-sn-glycerol-3-phosphate acyltransferase converts LPA into phosphatidic acid (PA or 1,2-diacyl-sn-glycerol 3-phosphate) by esterifying an acyl-group to the sn-2 position of the glycerol backbone. PA is then transferred to the inner mitochondrial membrane to continue cardiolipin synthesis. Fourth, magnesium-dependent phosphatidate cytidylyltransferase catalyzes the conversion of PA into CDP-diacylglycerol. Fifth, CDP-diacylglycerol--glycerol-3-phosphate 3-phosphatidyltransferase synthesizes phosphatidylglycerophosphate (PGP). Sixth, phosphatidylglycerophosphatase and protein-tyrosine phosphatase dephosphorylates PGP to form phosphatidylglycerol (PG). Last, cardiolipin synthase catalyzes the synthesis of cardiolipin by transferring a phosphatidyl group from a second CDP-diacylglycerol to PG. It requires a divalent metal cation cofactor.

References
PMID 16678169, PMID 21173190, PMID 22409430, PMID 16460752, PMID 24549054, PMID 7772607, PMID 14702039, PMID 17974005